Pathway: Biosynthesis of cofactors - Malania oleifera (part 2 of 2)
KEGG pathway mof01240
Organism: Malania oleifera (Eukaryotes > Plants > Eudicots > Ximeniaceae)
Derived from the reference map by orthology, which does not show that the pathway is active here.

[Plastoquinone biosynthesis, homogentisate + solanesyl-PP => plastoquinol (module M00933, complete in this genome)]
Step 2: 2-Methyl-6-solanyl-1,4-benzoquinol => Plastoquinol-9. S-Adenosyl-L-methionine + 2-Methyl-6-solanyl-1,4-benzoquinol <=> S-Adenosyl-L-homocysteine + Plastoquinol-9 (R10709, EC 2.1.1.295). Catalysed by MPBQ/MSBQ methyltransferase: 131151818, 131156511.

[Pimeloyl-ACP biosynthesis, BioC-BioH pathway, malonyl-ACP => pimeloyl-ACP (module M00572, partly present)]
Step 1: Malonyl-[acyl-carrier protein] => Malonyl-[acp] methyl ester. Reaction R09543. No gene is listed for this step.
Step 2: Malonyl-[acp] methyl ester => 3-Ketoglutaryl-[acp] methyl ester. Malonyl-[acp] methyl ester + Malonyl-[acyl-carrier protein] <=> 3-Ketoglutaryl-[acp] methyl ester + CO2 + Acyl-carrier protein (R10115, EC 2.3.1.179). Catalysed by 3-oxoacyl-[acyl-carrier-protein] synthase II: 131144991, 131148550, 131157005, 131157367, 131163622.
Step 3: 3-Ketoglutaryl-[acp] methyl ester => 3-Hydroxyglutaryl-[acp] methyl ester. 3-Ketoglutaryl-[acp] methyl ester + NADPH + H+ <=> 3-Hydroxyglutaryl-[acp] methyl ester + NADP+ (R10116, EC 1.1.1.100). Catalysed by 3-oxoacyl-[acyl-carrier protein] reductase: 131144704, 131154875, 131159343.
Step 4: 3-Hydroxyglutaryl-[acp] methyl ester => Enoylglutaryl-[acp] methyl ester. 3-Hydroxyglutaryl-[acp] methyl ester <=> Enoylglutaryl-[acp] methyl ester + H2O (R10117, EC 4.2.1.59). Catalysed by 3-hydroxyacyl-[acyl-carrier-protein] dehydratase: 131159327.
Step 5: Enoylglutaryl-[acp] methyl ester => Glutaryl-[acp] methyl ester. Enoylglutaryl-[acp] methyl ester + NADPH + H+ <=> Glutaryl-[acp] methyl ester + NADP+ (R10118, EC 1.3.1.10). Catalysed by enoyl-[acyl-carrier protein] reductase I: 131147678, 131165022, 131165026.
Step 6: Glutaryl-[acp] methyl ester => 3-Ketopimeloyl-[acp] methyl ester. Glutaryl-[acp] methyl ester + Malonyl-[acyl-carrier protein] <=> 3-Ketopimeloyl-[acp] methyl ester + CO2 + Acyl-carrier protein (R10119, EC 2.3.1.179). Catalysed by 3-oxoacyl-[acyl-carrier-protein] synthase II: 131144991, 131148550, 131157005, 131157367, 131163622.
Step 7: 3-Ketopimeloyl-[acp] methyl ester => 3-Hydroxypimeloyl-[acp] methyl ester. 3-Ketopimeloyl-[acp] methyl ester + NADPH + H+ <=> 3-Hydroxypimeloyl-[acp] methyl ester + NADP+ (R10120, EC 1.1.1.100). Catalysed by 3-oxoacyl-[acyl-carrier protein] reductase: 131144704, 131154875, 131159343.
Step 8: 3-Hydroxypimeloyl-[acp] methyl ester => Enoylpimeloyl-[acp] methyl ester. 3-Hydroxypimeloyl-[acp] methyl ester <=> Enoylpimeloyl-[acp] methyl ester + H2O (R10121, EC 4.2.1.59). Catalysed by 3-hydroxyacyl-[acyl-carrier-protein] dehydratase: 131159327.
Step 9: Enoylpimeloyl-[acp] methyl ester => Pimeloyl-[acyl-carrier protein] methyl ester. Enoylpimeloyl-[acp] methyl ester + NADPH + H+ <=> Pimeloyl-[acyl-carrier protein] methyl ester + NADP+ (R10122, EC 1.3.1.10). Catalysed by enoyl-[acyl-carrier protein] reductase I: 131147678, 131165022, 131165026.
Step 10: Pimeloyl-[acyl-carrier protein] methyl ester => Pimeloyl-[acyl-carrier protein]. Reaction R09725. No gene is listed for this step.

[Heme biosynthesis, bacteria, glutamyl-tRNA => coproporphyrin III => heme (module M00926, partly present)]
Step 1: L-Glutamyl-tRNA(Glu) => (S)-4-Amino-5-oxopentanoate. Reaction R04109 (131161897, 131163734), as in step 2 of module M00121.
Step 2: (S)-4-Amino-5-oxopentanoate => 5-Aminolevulinate. Reaction R02272 (131160717), as in step 3 of module M00121.
Step 3: 5-Aminolevulinate => Porphobilinogen. Reaction R00036 (131161956), as in step 4 of module M00121.
Step 4: Porphobilinogen => Hydroxymethylbilane. Reaction R00084 (131153088), as in step 5 of module M00121.
Step 5: Hydroxymethylbilane => Uroporphyrinogen III. Reaction R03165 (131161701), as in step 6 of module M00121.
Step 6: Uroporphyrinogen III => Coproporphyrinogen III. Reaction R03197 (131146428, 131155964, 131165525), as in step 7 of module M00121.
Step 7: Coproporphyrinogen III => Coproporphyrin III. Coproporphyrinogen III + 3 Oxygen <=> Coproporphyrin III + 3 Hydrogen peroxide (R04178, EC 1.3.3.15). Catalysed by protoporphyrinogen/coproporphyrinogen III oxidase: 131155640, 131167385.
Step 8: Coproporphyrin III => Fe-coproporphyrin III. Fe-coproporphyrin III + 2 H+ <=> Coproporphyrin III + Fe2+ (R11329, EC 4.99.1.9). Catalysed by protoporphyrin/coproporphyrin ferrochelatase: 131151038, 131159996.
Step 9: Fe-coproporphyrin III => Heme. Reaction R11522. No gene is listed for this step.

[Siroheme biosynthesis, glutamyl-tRNA => siroheme (module M00846, partly present)]
Step 1: L-Glutamyl-tRNA(Glu) => (S)-4-Amino-5-oxopentanoate. Reaction R04109 (131161897, 131163734), as in step 2 of module M00121.
Step 2: (S)-4-Amino-5-oxopentanoate => 5-Aminolevulinate. Reaction R02272 (131160717), as in step 3 of module M00121.
Step 3: 5-Aminolevulinate => Porphobilinogen. Reaction R00036 (131161956), as in step 4 of module M00121.
Step 4: Porphobilinogen => Hydroxymethylbilane. Reaction R00084 (131153088), as in step 5 of module M00121.
Step 5: Hydroxymethylbilane => Uroporphyrinogen III. Reaction R03165 (131161701), as in step 6 of module M00121.
Step 6: Uroporphyrinogen III => Precorrin 2. 2 S-Adenosyl-L-methionine + Uroporphyrinogen III <=> 2 S-Adenosyl-L-homocysteine + Precorrin 2 (R03194, EC 2.1.1.107). Catalysed by uroporphyrin-III C-methyltransferase: 131149260.
Step 7: Precorrin 2 => Sirohydrochlorin. Reaction R03947. No gene is listed for this step.
Step 8: Sirohydrochlorin => Siroheme. Siroheme + 2 H+ <=> Fe2+ + Sirohydrochlorin (R02864, EC 4.99.1.4). Catalysed by sirohydrochlorin ferrochelatase: 131168453.

[Ubiquinone biosynthesis, eukaryotes, 4-hydroxybenzoate + polyprenyl-PP => ubiquinone (module M00128, partly present)]
Step 1: 4-Hydroxybenzoate + all-trans-Polyprenyl diphosphate => 4-Hydroxy-3-polyprenylbenzoate. all-trans-Polyprenyl diphosphate + 4-Hydroxybenzoate <=> 4-Hydroxy-3-polyprenylbenzoate + Diphosphate (R05000, EC 2.5.1.39). Catalysed by 4-hydroxybenzoate polyprenyltransferase: 131163805.
Step 2: 4-Hydroxy-3-polyprenylbenzoate => 3,4-Dihydroxy-5-polyprenylbenzoate. 4-Hydroxy-3-polyprenylbenzoate + 2 Reduced [2Fe-2S] ferredoxin + Oxygen + 2 H+ <=> 3,4-Dihydroxy-5-polyprenylbenzoate + 2 Oxidized [2Fe-2S] ferredoxin + H2O (R08770, EC 1.14.15.45). Catalysed by 4-hydroxy-3-polyprenylbenzoate 5-hydroxylase / 2-methoxy-6-polyprenylphenol 4-hydroxylase: 131152154.
Step 3: 3,4-Dihydroxy-5-polyprenylbenzoate => 3-Methoxy-4-hydroxy-5-polyprenylbenzoate. 3,4-Dihydroxy-5-polyprenylbenzoate + S-Adenosyl-L-methionine <=> 3-Methoxy-4-hydroxy-5-polyprenylbenzoate + S-Adenosyl-L-homocysteine (R08771, EC 2.1.1.114). Catalysed by polyprenyldihydroxybenzoate methyltransferase / 3-demethylubiquinol 3-O-methyltransferase: 131149619.
Step 4: 3-Methoxy-4-hydroxy-5-polyprenylbenzoate => 2-Polyprenyl-6-methoxyphenol. 3-Methoxy-4-hydroxy-5-polyprenylbenzoate <=> 2-Polyprenyl-6-methoxyphenol + CO2 (R08772, EC 4.1.1.130). Catalysed by 4-hydroxy-3-methoxy-5-polyprenylbenzoate decarboxylase: 131167821.
Step 5: 2-Polyprenyl-6-methoxyphenol => 2-Methoxy-6-all-trans-polyprenyl-1,4-benzoquinol. 2-Polyprenyl-6-methoxyphenol + 2 Reduced [2Fe-2S] ferredoxin + Oxygen + 2 H+ <=> 2-Methoxy-6-all-trans-polyprenyl-1,4-benzoquinol + 2 Oxidized [2Fe-2S] ferredoxin + H2O (R13426, EC 1.14.15.46). Catalysed by 4-hydroxy-3-polyprenylbenzoate 5-hydroxylase / 2-methoxy-6-polyprenylphenol 4-hydroxylase: 131152154.
Step 6: 2-Methoxy-6-all-trans-polyprenyl-1,4-benzoquinol => 5-Methoxy-2-methyl-3-(all-trans-polyprenyl)benzene-1,4-diol. S-Adenosyl-L-methionine + 2-Methoxy-6-all-trans-polyprenyl-1,4-benzoquinol <=> S-Adenosyl-L-homocysteine + 5-Methoxy-2-methyl-3-(all-trans-polyprenyl)benzene-1,4-diol (R09737, EC 2.1.1.201). Catalysed by 2-methoxy-6-polyprenyl-1,4-benzoquinol methylase: 131159293.
Step 7: 5-Methoxy-2-methyl-3-(all-trans-polyprenyl)benzene-1,4-diol => 2-Polyprenyl-3-methyl-6-methoxy-1,4-benzoquinone. Reaction R13456. No gene is listed for this step.
Step 8: 2-Polyprenyl-3-methyl-6-methoxy-1,4-benzoquinone => 2-Polyprenyl-3-methyl-5-hydroxy-6-methoxy-1,4-benzoquinone. Reaction R13408. No gene is listed for this step.
Step 9: 2-Polyprenyl-3-methyl-5-hydroxy-6-methoxy-1,4-benzoquinone => Ubiquinone. 2-Polyprenyl-3-methyl-5-hydroxy-6-methoxy-1,4-benzoquinone + S-Adenosyl-L-methionine <=> Ubiquinone + S-Adenosyl-L-homocysteine (R08781, EC 2.1.1.64). Catalysed by polyprenyldihydroxybenzoate methyltransferase / 3-demethylubiquinol 3-O-methyltransferase: 131149619.

[Thiamine biosynthesis, plants, AIR (+ NAD+) => TMP/thiamine/TPP (module M00897, partly present)]
Step 1: Glycine + NAD+ => ADP-5-ethyl-4-methylthiazole-2-carboxylate. NAD+ + Glycine + [Protein]-L-cysteine <=> ADP-5-ethyl-4-methylthiazole-2-carboxylate + Nicotinamide + [Protein]-dehydroalanine + 3 H2O (R10685, EC 2.4.2.60). Catalysed by cysteine-dependent adenosine diphosphate thiazole synthase: 131145521.
Step 2: ADP-5-ethyl-4-methylthiazole-2-carboxylate => 2-(2-Carboxy-4-methylthiazol-5-yl)ethyl phosphate. Reaction R10711. No gene is listed for this step.
Step 3: New starting compound: Aminoimidazole ribotide => 4-Amino-2-methyl-5-(phosphooxymethyl)pyrimidine. Reaction R03472. No gene is listed for this step.
Step 4: 4-Amino-2-methyl-5-(phosphooxymethyl)pyrimidine => 4-Amino-5-hydroxymethyl-2-methylpyrimidine diphosphate. ATP + 4-Amino-2-methyl-5-(phosphooxymethyl)pyrimidine <=> ADP + 4-Amino-5-hydroxymethyl-2-methylpyrimidine diphosphate (R04509, EC 2.7.4.7). Catalysed by hydroxymethylpyrimidine kinase / phosphomethylpyrimidine kinase / thiamine-phosphate diphosphorylase: 131164607.
Step 5: 4-Amino-5-hydroxymethyl-2-methylpyrimidine diphosphate + 2-(2-Carboxy-4-methylthiazol-5-yl)ethyl phosphate => Thiamin monophosphate. 4-Amino-5-hydroxymethyl-2-methylpyrimidine diphosphate + 2-(2-Carboxy-4-methylthiazol-5-yl)ethyl phosphate <=> Thiamin monophosphate + Diphosphate + CO2 (R10712, EC 2.5.1.3). Catalysed by hydroxymethylpyrimidine kinase / phosphomethylpyrimidine kinase / thiamine-phosphate diphosphorylase: 131164607.
Step 6: Thiamin monophosphate => Thiamine. Thiamin monophosphate + H2O <=> Thiamine + Orthophosphate (R02135, EC 3.1.3.100). Catalysed by thiamine phosphate phosphatase / amino-HMP aminohydrolase: 131154363, 131155758.
Step 7: Thiamine => Thiamin diphosphate. ATP + Thiamine <=> AMP + Thiamin diphosphate (R00619, EC 2.7.6.2). Catalysed by thiamine pyrophosphokinase: 131156137.

[Ascorbate biosynthesis, animals, glucose-1P => ascorbate (module M00129, partly present)]
Step 1: D-Glucose 1-phosphate => UDP-glucose. UTP + D-Glucose 1-phosphate <=> Diphosphate + UDP-glucose (R00289, EC 2.7.7.9). Catalysed by UTP--glucose-1-phosphate uridylyltransferase: 131144795, 131160127.
Step 2: UDP-glucose => UDP-glucuronate. UDP-glucose + H2O + 2 NAD+ <=> UDP-glucuronate + 2 NADH + 2 H+ (R00286, EC 1.1.1.22). Catalysed by UDPglucose 6-dehydrogenase: 131143703, 131146364, 131147152.
Step 3: UDP-glucuronate => beta-D-Glucuronoside. Reaction R01383. No gene is listed for this step.
Step 4: beta-D-Glucuronoside => D-Glucuronate. Reaction R01478. No gene is listed for this step.
Step 5: D-Glucuronate => L-Gulonate. L-Gulonate + NADP+ <=> D-Glucuronate + NADPH + H+ (R01481, EC 1.1.1.2). Catalysed by alcohol dehydrogenase (NADP+): 131153518, 131159856, 131159858, 131168399.
Step 6: L-Gulonate => L-Gulono-1,4-lactone. Reaction R02933. No gene is listed for this step.
Step 7: L-Gulono-1,4-lactone => Ascorbate. L-Gulono-1,4-lactone + Oxygen <=> L-xylo-Hexulonolactone + Hydrogen peroxide (R03184, EC 1.1.3.8). Catalysed by L-gulonolactone oxidase: 131166076. Then: Ascorbate <=> L-xylo-Hexulonolactone (R00647). Non-enzymatic. Alternatively: L-Gulono-1,4-lactone + Oxygen <=> Ascorbate + Hydrogen peroxide (R10053, EC 1.1.3.8). Catalysed by L-gulonolactone oxidase: 131166076.

[Coenzyme A biosynthesis, pantothenate => CoA (module M00120, partly present)]
Step 1: Pantothenate => D-4'-Phosphopantothenate. Reaction R03018. No gene is listed for this step.
Step 2: D-4'-Phosphopantothenate => (R)-4'-Phosphopantothenoyl-L-cysteine. ATP + D-4'-Phosphopantothenate + L-Cysteine <=> AMP + Diphosphate + (R)-4'-Phosphopantothenoyl-L-cysteine (R04230, EC 6.3.2.51). Catalysed by phosphopantothenate---cysteine ligase (ATP): 131161366.
Step 3: (R)-4'-Phosphopantothenoyl-L-cysteine => Pantetheine 4'-phosphate. (R)-4'-Phosphopantothenoyl-L-cysteine <=> Pantetheine 4'-phosphate + CO2 (R03269, EC 4.1.1.36). Catalysed by phosphopantothenoylcysteine decarboxylase: 131159496.
Step 4: Pantetheine 4'-phosphate => Dephospho-CoA. ATP + Pantetheine 4'-phosphate <=> Diphosphate + Dephospho-CoA (R03035, EC 2.7.7.3). Catalysed by pantetheine-phosphate adenylyltransferase: 131156591.
Step 5: Dephospho-CoA => CoA. ATP + Dephospho-CoA <=> ADP + CoA (R00130, EC 2.7.1.24). Catalysed by dephospho-CoA kinase: 131156155.

[Pantothenate biosynthesis, valine/L-aspartate => pantothenate (module M00119, partly present)]
Step 1: L-Valine <=> 3-Methyl-2-oxobutanoic acid. L-Valine + 2-Oxoglutarate <=> 3-Methyl-2-oxobutanoic acid + L-Glutamate (R01214, EC 2.6.1.42). Catalysed by branched-chain amino acid aminotransferase: 131146290, 131161839.
Step 2: 3-Methyl-2-oxobutanoic acid => 2-Dehydropantoate. 5,10-Methylenetetrahydrofolate + 3-Methyl-2-oxobutanoic acid + H2O <=> Tetrahydrofolate + 2-Dehydropantoate (R01226, EC 2.1.2.11). Catalysed by 3-methyl-2-oxobutanoate hydroxymethyltransferase: 131165995, 131165996, 131166672.
Step 3: 2-Dehydropantoate => (R)-Pantoate. Reaction R02472. No gene is listed for this step.
Step 4: New starting compound: L-Aspartate => beta-Alanine. Reaction R00489. No gene is listed for this step.
Step 5: (R)-Pantoate + beta-Alanine => Pantothenate. ATP + (R)-Pantoate + beta-Alanine <=> AMP + Diphosphate + Pantothenate (R02473, EC 6.3.2.1). Catalysed by pantoate--beta-alanine ligase: 131155472.

[C1-unit interconversion, prokaryotes (module M00140, partly present)]
Step 1: Tetrahydrofolate => 5,10-Methylenetetrahydrofolate. 5,10-Methylenetetrahydrofolate + Glycine + H2O <=> Tetrahydrofolate + L-Serine (R00945, EC 2.1.2.1). Catalysed by glycine hydroxymethyltransferase: 131151895, 131154030, 131161634, 131164002, 131165584.
Step 2: 5,10-Methylenetetrahydrofolate <=> 5,10-Methenyltetrahydrofolate. Reaction R01220. No gene is listed for this step.
Step 3: 5,10-Methenyltetrahydrofolate <=> 10-Formyltetrahydrofolate. Reaction R01655. No gene is listed for this step.
Step 4: 10-Formyltetrahydrofolate => Tetrahydrofolate. Tetrahydrofolate + Formate + ATP <=> ADP + Orthophosphate + 10-Formyltetrahydrofolate (R00943, EC 6.3.4.3). Catalysed by formate--tetrahydrofolate ligase: 131149298.

[Further reactions]
* 2-Oxo-3-hydroxy-4-phosphobutanoate <=> O-Phospho-4-hydroxy-L-threonine. O-Phospho-4-hydroxy-L-threonine + 2-Oxoglutarate <=> 2-Oxo-3-hydroxy-4-phosphobutanoate + L-Glutamate (R05085, EC 2.6.1.52). Catalysed by phosphoserine aminotransferase: 131150287.
* Pyridoxine phosphate => Pyridoxal phosphate. Pyridoxine phosphate + Oxygen <=> Hydrogen peroxide + Pyridoxal phosphate (R00278, EC 1.4.3.5). Catalysed by pyridoxamine 5'-phosphate oxidase: 131166106.
* L-Glutamine => Carbamoyl phosphate. 2 ATP + L-Glutamine + HCO3- + H2O <=> 2 ADP + Orthophosphate + L-Glutamate + Carbamoyl phosphate (R00575, EC 6.3.5.5). Catalysed by carbamoyl-phosphate synthase large subunit: 131149836, 131149837; carbamoyl-phosphate synthase small subunit: 131154220.
* Carbamoyl phosphate => N-Carbamoyl-L-aspartate. Carbamoyl phosphate + L-Aspartate <=> Orthophosphate + N-Carbamoyl-L-aspartate (R01397, EC 2.1.3.2). Catalysed by aspartate carbamoyltransferase catalytic subunit: 131164484.
* N-Carbamoyl-L-aspartate => (S)-Dihydroorotate. (S)-Dihydroorotate + H2O <=> N-Carbamoyl-L-aspartate (R01993, EC 3.5.2.3). Catalysed by dihydroorotase: 131149256.
* (S)-Dihydroorotate => Orotate. (S)-Dihydroorotate + Quinone <=> Orotate + Hydroquinone (R01868, EC 1.3.5.2). Catalysed by dihydroorotate dehydrogenase: 131154556.
* Orotate + 5-Phospho-alpha-D-ribose 1-diphosphate => Orotidine 5'-phosphate. Orotidine 5'-phosphate + Diphosphate <=> Orotate + 5-Phospho-alpha-D-ribose 1-diphosphate (R01870, EC 2.4.2.10). Catalysed by uridine monophosphate synthetase: 131163827.
* Orotidine 5'-phosphate => UMP. Orotidine 5'-phosphate <=> UMP + CO2 (R00965, EC 4.1.1.23). Catalysed by uridine monophosphate synthetase: 131163827.
* 3-Aminopropanal => beta-Alanine. 3-Aminopropanal + NAD+ + H2O <=> beta-Alanine + NADH + H+ (R00904, EC 1.2.1.3). Catalysed by aldehyde dehydrogenase (NAD+): 131144348, 131145464, 131147861, 131148976, 131160208, 131161962, 131164840, 131168043.
* 8-Amino-7-(carboxyamino)nonanoate => Dethiobiotin. 8-Amino-7-(carboxyamino)nonanoate + ATP <=> Dethiobiotin + ADP + Orthophosphate (R12934, EC 6.3.3.3). Catalysed by bifunctional dethiobiotin synthetase / spermidine---8-amino-7-oxononanoate transaminase: 131147167, 131156979.
* D-Ribose 5-phosphate + D-Glyceraldehyde 3-phosphate + L-Glutamine => Pyridoxal phosphate. D-Ribose 5-phosphate + D-Glyceraldehyde 3-phosphate + L-Glutamine <=> Pyridoxal phosphate + L-Glutamate + 3 H2O + Orthophosphate (R10089, EC 4.3.3.6). Catalysed by pyridoxal 5'-phosphate synthase pdxS subunit: 131149446, 131157135, 131168558; pyridoxal 5'-phosphate synthase pdxT subunit: 131147609.
* Chorismate => 4-Amino-4-deoxychorismate. Chorismate + L-Glutamine <=> 4-Amino-4-deoxychorismate + L-Glutamate (R01716, EC 2.6.1.85). Catalysed by para-aminobenzoate synthetase: 131165636.
* 4-Amino-4-deoxychorismate => 4-Aminobenzoate. 4-Amino-4-deoxychorismate <=> 4-Aminobenzoate + Pyruvate (R05553, EC 4.1.3.38). Catalysed by 4-amino-4-deoxychorismate lyase: 131144563, 131147150, 131150575.
* Phylloquinone => Phylloquinol. Phylloquinone + NADH + H+ <=> Phylloquinol + NAD+ (R03816, EC 1.6.5.2). Catalysed by NAD(P)H dehydrogenase (quinone): 131147582, 131152938, 131156027, 131156685, 131158561, 131160533.
* Heme => Heme O. Heme + H2O + trans,trans-Farnesyl diphosphate <=> Heme O + Diphosphate (R07411, EC 2.5.1.141). Catalysed by heme o synthase: 131166136.
* Heme O => Heme A. Heme O + H2O + 2 Acceptor <=> Heme A + 2 Reduced acceptor (R07412, EC 1.17.99.9). Catalysed by heme a synthase: 131159421.
* GTP => 7,8-Dihydroneopterin 3'-triphosphate. GTP + H2O <=> 7,8-Dihydroneopterin 3'-triphosphate + Formate (R00424, EC 3.5.4.16). Catalysed by GTP cyclohydrolase IA: 131155643.
* 4-Methyl-5-(2-phosphooxyethyl)thiazole + 4-Amino-5-hydroxymethyl-2-methylpyrimidine diphosphate => Thiamin monophosphate. 4-Amino-5-hydroxymethyl-2-methylpyrimidine diphosphate + 4-Methyl-5-(2-phosphooxyethyl)thiazole <=> Diphosphate + Thiamin monophosphate (R03223, EC 2.5.1.3). Catalysed by hydroxymethylpyrimidine kinase / phosphomethylpyrimidine kinase / thiamine-phosphate diphosphorylase: 131164607.
* Menaquinone => Menaquinol. Menaquinone + H+ + NADH <=> Menaquinol + NAD+ (R02964, EC 1.6.5.2). Catalysed by NAD(P)H dehydrogenase (quinone): 131147582, 131152938, 131156027, 131156685, 131158561, 131160533.
* NAD+ => NADP+. ATP + NAD+ <=> ADP + NADP+ (R00104, EC 2.7.1.23). Catalysed by NAD+ kinase: 131147968, 131157195, 131161874.
* Dihydrofolate <=> Folate. Dihydrofolate + NAD+ <=> Folate + NADH + H+ (R02235, EC 1.5.1.3). Catalysed by dihydrofolate reductase / thymidylate synthase: 131156495.
* Folate => Tetrahydrofolate. Tetrahydrofolate + 2 NAD+ <=> Folate + 2 NADH + 2 H+ (R00937, EC 1.5.1.3). Catalysed by dihydrofolate reductase / thymidylate synthase: 131156495.
* Tetrahydrofolate <=> THF-L-glutamate. ATP + Tetrahydrofolate + L-Glutamate <=> ADP + Orthophosphate + THF-L-glutamate (R00942, EC 6.3.2.17). Catalysed by folylpolyglutamate synthase: 131152355, 131165930, 131167795.
* Folate => Tetrahydrofolate. Tetrahydrofolate + 2 NADP+ <=> Folate + 2 NADPH + 2 H+ (R00940, EC 1.5.1.3). Catalysed by dihydrofolate reductase / thymidylate synthase: 131156495.
* Dihydrofolate <=> Folate. Dihydrofolate + NADP+ <=> Folate + NADPH + H+ (R02236, EC 1.5.1.3). Catalysed by dihydrofolate reductase / thymidylate synthase: 131156495.
* UDP-glucuronate <=> UDP-D-galacturonate (R01385, EC 5.1.3.6). Catalysed by UDP-glucuronate 4-epimerase: 131150532, 131157035, 131164563, 131165784.
* D-Galacturonate => L-Galactonate. L-Galactonate + NADP+ <=> D-Galacturonate + NADPH + H+ (R07676, EC 1.1.1.365). Catalysed by D-galacturonate reductase: 131153318.
* 4-Amino-5-hydroxymethyl-2-methylpyrimidine => 4-Amino-2-methyl-5-(phosphooxymethyl)pyrimidine. ATP + 4-Amino-5-hydroxymethyl-2-methylpyrimidine <=> ADP + 4-Amino-2-methyl-5-(phosphooxymethyl)pyrimidine (R03471, EC 2.7.1.49). Catalysed by hydroxymethylpyrimidine kinase / phosphomethylpyrimidine kinase / thiamine-phosphate diphosphorylase: 131164607.
* 5-(2-Hydroxyethyl)-4-methylthiazole => 4-Methyl-5-(2-phosphooxyethyl)thiazole. ATP + 5-(2-Hydroxyethyl)-4-methylthiazole <=> ADP + 4-Methyl-5-(2-phosphooxyethyl)thiazole (R04448, EC 2.7.1.50). Catalysed by hydroxyethylthiazole kinase: 131151893.
* Enzyme N6-(dihydrolipoyl)lysine <=> Enzyme N6-(lipoyl)lysine. Enzyme N6-(dihydrolipoyl)lysine + NAD+ <=> Enzyme N6-(lipoyl)lysine + NADH + H+ (R07618, EC 1.8.1.4). Catalysed by dihydrolipoyl dehydrogenase: 131151366, 131151702.
* Pyridoxal <=> Pyridoxal phosphate. Pyridoxal phosphate + H2O <=> Pyridoxal + Orthophosphate (R00173, EC 3.1.3.74). Catalysed by pyridoxal phosphate phosphatase PHOSPHO2: 131158003, 131164036, 131164037, 131164038.
* Pyridoxal <=> Pyridoxal phosphate. ATP + Pyridoxal <=> ADP + Pyridoxal phosphate (R00174, EC 2.7.1.35). Catalysed by pyridoxine kinase: 131159452.
* L-Methionine => S-Adenosyl-L-methionine. Orthophosphate + Diphosphate + S-Adenosyl-L-methionine <=> ATP + L-Methionine + H2O (R00177, EC 2.5.1.6). Catalysed by S-adenosylmethionine synthetase: 131151677, 131154395, 131155558, 131168100.
* Nicotinate => Nicotinate D-ribonucleotide. Nicotinate D-ribonucleotide + Diphosphate + ADP + Orthophosphate <=> Nicotinate + 5-Phospho-alpha-D-ribose 1-diphosphate + ATP + H2O + H+ (R01724, EC 6.3.4.21). Catalysed by nicotinate phosphoribosyltransferase: 131144368.
* Pyridoxine <=> Pyridoxine phosphate. ATP + Pyridoxine <=> ADP + Pyridoxine phosphate (R01909, EC 2.7.1.35). Catalysed by pyridoxine kinase: 131159452.
* Pyridoxine <=> Pyridoxine phosphate. Pyridoxine + Orthophosphate <=> Pyridoxine phosphate + H2O (R01911, EC 3.1.3.74). Catalysed by pyridoxal phosphate phosphatase PHOSPHO2: 131158003, 131164036, 131164037, 131164038.
* 3-(4-Hydroxyphenyl)pyruvate => Homogentisate. 3-(4-Hydroxyphenyl)pyruvate + Oxygen <=> Homogentisate + CO2 (R02521, EC 1.13.11.27). Catalysed by 4-hydroxyphenylpyruvate dioxygenase: 131149691.
* L-Cysteine => [Enzyme]-S-sulfanylcysteine. [Enzyme]-cysteine + L-Cysteine <=> [Enzyme]-S-sulfanylcysteine + L-Alanine (R07460, EC 2.8.1.7). Catalysed by cysteine desulfurase: 131162388.
* THF-polyglutamate <=> THF-polyglutamate. ATP + THF-polyglutamate(n) + L-Glutamate <=> ADP + Orthophosphate + THF-polyglutamate(n+1) (R04241, EC 6.3.2.17). Catalysed by folylpolyglutamate synthase: 131152355, 131165930, 131167795.
* THF-polyglutamate => Tetrahydrofolate. THF-polyglutamate + (n-1) H2O <=> Tetrahydrofolate + (n-1) L-Glutamate (R04242, EC 3.4.19.9). Catalysed by gamma-glutamyl hydrolase: 131151142.

[Modules complete in this genome]
* Tocopherol/tocotorienol biosynthesis, homogentisate + phytyl/geranylgeranyl-PP => tocopherol/tocotorienol (M00112)
* Riboflavin biosynthesis, plants and bacteria, GTP => riboflavin/FMN/FAD (M00125)
* Tetrahydrofolate biosynthesis, GTP => THF (M00126)
* Adenine ribonucleotide biosynthesis, IMP => ADP,ATP (M00049)
* Pyrimidine ribonucleotide biosynthesis, UMP => UDP/UTP,CDP/CTP (M00052)
* Ascorbate biosynthesis, plants, fructose-6P => ascorbate (M00114)
* NAD biosynthesis, aspartate => quinolinate => NAD (M00115)
* Glutathione biosynthesis, glutamate => glutathione (M00118)
* Heme biosynthesis, plants and bacteria, glutamate => heme (M00121)
* Biotin biosynthesis, pimeloyl-ACP/CoA => biotin (M00123)
* Lipoic acid biosynthesis, plants and bacteria, octanoyl-ACP => dihydrolipoyl-E2/H (M00881)
* Lipoic acid biosynthesis, eukaryotes, octanoyl-ACP => dihydrolipoyl-H (M00882)
* Molybdenum cofactor biosynthesis, GTP => molybdenum cofactor (M00880)
* Phylloquinone biosynthesis, chorismate (+ phytyl-PP) => phylloquinol (M00932)
* Plastoquinone biosynthesis, homogentisate + solanesyl-PP => plastoquinol (M00933)
* Pyridoxal phosphate biosynthesis, R5P + glyceraldehyde-3P + glutamine => pyridoxal-P (M00916)
